Reactions with no subsystem in an organism or community that the file does not name (part 51 of 112)
Subsystem of modelKMX_HSA (edkerk/pcSecYeastSpecies), a genome-scale metabolic model of an organism or community that the file does not name. It holds 17131 reactions and 738 genes.

- 0.332226 GDP-alpha-D-mannose[Golgi] + dummyER DSB GPI G6 OG M1 M8[Golgi] → 0.332226 GDP[Golgi] + dummyER DSB GPI G6 OG M1 M8 GNG G1[Golgi] in the Golgi. dummyER DSB GPI G6 OG M1 M8 GLNG Golgi N linked glycosylation I sec Och1p complex, no gene assigned.
- 0.332226 GDP-alpha-D-mannose[Golgi] + dummyER DSB GPI G6 OG M1 M8 GNG G1[Golgi] → 0.332226 GDP[Golgi] + dummyER DSB GPI G6 OG M1 M8 GNG G2[Golgi] in the Golgi. dummyER DSB GPI G6 OG M1 M8 GLNG Golgi N linked glycosylation II sec MPOLI complex, no gene assigned.
- 2.59137 GDP-alpha-D-mannose[Golgi] + dummyER DSB GPI G6 OG M1 M8 GNG G2[Golgi] → 2.59137 GDP[Golgi] + dummyER DSB GPI G6 OG M1 M8 GNG G3[Golgi] in the Golgi. dummyER DSB GPI G6 OG M1 M8 GLNG Golgi N linked glycosylation III sec MPoLII complex, no gene assigned.
- 0.332226 GDP-alpha-D-mannose[Golgi] + dummyER DSB GPI G6 OG M1 M8 GNG G3[Golgi] → 0.332226 GDP[Golgi] + dummyER DSB GPI G6 OG M1 M8 GNG G4[Golgi] in the Golgi. dummyER DSB GPI G6 OG M1 M8 GLNG Golgi N linked glycosylation II sec Mnn1p Mnn2p Mnn5p complex, no gene assigned.
- 0.517834 GDP-alpha-D-mannose[Golgi] + dummyER DSB GPI G6 OG M1 M8 GNG G4[Golgi] → 0.517834 GDP[Golgi] + dummyER DSB GPI G6 OG M1 M8 GNG G4 GOG G1[Golgi] in the Golgi. dummyER DSB GPI G6 OG M1 M8 GNG G4 GLOG Golgi O linked manosylation I sec Kre2p ktr1p ktr3p complex, no gene assigned.
- 0.345223 GDP-alpha-D-mannose[Golgi] + dummyER DSB GPI G6 OG M1 M8 GNG G4 GOG G1[Golgi] → 0.345223 GDP[Golgi] + dummyER DSB GPI G6 OG M1 M8 GNG G4 GOG G2[Golgi] in the Golgi. dummyER DSB GPI G6 OG M1 M8 GNG G4 GLOG Golgi O linked manosylation II sec Mnn1p complex, no gene assigned.
- dummyER DSB GPI G6 OG M1 M8 GNG G4 GOG G2[Golgi] → dummyER DSB GPI G6 OG M1 M8 GNG G4 GOG G2 mature[Golgi] in the Golgi. dummyER_DSB_GPI_G6_OG_M1_M8_GNG_G4_GOG_G2 Mature, no gene assigned.
- HSA_OG_M1_M9_misf → HSA_OG_M1_M9_misf_G1 in the endoplasmic reticulum. HSA OG M1 M9 ERAD2B, no gene assigned.
- HSA_OG_M1_M9_misf_G3 → HSA_OG_M1_M9_misf_G4 in the endoplasmic reticulum. HSA OG M1 M9 GPImisfoldII, no gene assigned.
- HSA_OG_M1_M9_misf_G4 → HSA_OG_M1_M9_misf_G5 in the endoplasmic reticulum. HSA_OG_M1_M9_Survaliancecplx formation of misfoled protein_Yos9p_Hrd3p_Hrd1p_Usa1p_Der1p, no gene assigned.
- HSA_misfolding → HSA_subunit in the cytoplasm. HSA_degradation_misfolding_c, no gene assigned.
- 856 ATP + 856 H2O + HSA_subunit → 856 H+ + 856 ADP + 856 phosphate + 16 L-glycine + 31 L-serine + 70 L-glutamate + 22 L-glutamine + 40 L-aspartate + 72 L-alanine + 22 L-asparagine + 25 L-arginine + 35 L-threonine + 35 L-cysteine + L-tryptophan + 9 L-methionine + 66 L-leucine + 45 L-valine + 13 L-isoleucine + 61 L-lysine + 28 L-proline + 16 L-histidine + 34 L-phenylalanine + 19 L-tyrosine in the cytoplasm. r_HSA_subunit_degradation, no gene assigned.
- HSA_OG_M1_M9_misf → HSA_OG_M1_M9_misf2 in the endoplasmic reticulum. HSA OG M1 M9 cycle accumulation, no gene assigned.
- GDP-alpha-D-mannose[Golgi] + HSA_OG_M1_M8 → GDP[Golgi] + HSA_OG_M1_M8_GNG_G1 in the Golgi. HSA OG M1 M8 GLNG Golgi N linked glycosylation I sec Och1p complex, no gene assigned.
- GDP-alpha-D-mannose[Golgi] + HSA_OG_M1_M8_GNG_G1 → GDP[Golgi] + HSA_OG_M1_M8_GNG_G2 in the Golgi. HSA OG M1 M8 GLNG Golgi N linked glycosylation II sec MPOLI complex, no gene assigned.
- 7.8 GDP-alpha-D-mannose[Golgi] + HSA_OG_M1_M8_GNG_G2 → 7.8 GDP[Golgi] + HSA_OG_M1_M8_GNG_G3 in the Golgi. HSA OG M1 M8 GLNG Golgi N linked glycosylation III sec MPoLII complex, no gene assigned.
- GDP-alpha-D-mannose[Golgi] + HSA_OG_M1_M8_GNG_G3 → GDP[Golgi] + HSA_OG_M1_M8_GNG_G4 in the Golgi. HSA OG M1 M8 GLNG Golgi N linked glycosylation II sec Mnn1p Mnn2p Mnn5p complex, no gene assigned.
- 3 GDP-alpha-D-mannose[Golgi] + HSA_OG_M1_M8_GNG_G4 → 3 GDP[Golgi] + HSA_OG_M1_M8_GNG_G4_GOG_G1 in the Golgi. HSA OG M1 M8 GNG G4 GLOG Golgi O linked manosylation I sec Kre2p ktr1p ktr3p complex, no gene assigned.
- 2 GDP-alpha-D-mannose[Golgi] + HSA_OG_M1_M8_GNG_G4_GOG_G1 → 2 GDP[Golgi] + HSA_OG_M1_M8_GNG_G4_GOG_G2 in the Golgi. HSA OG M1 M8 GNG G4 GLOG Golgi O linked manosylation II sec Mnn1p complex, no gene assigned.
- HSA_OG_M1_M8_GNG_G4_GOG_G2 → HSA_OG_M1_M8_GNG_G4_GOG_G2_mature in the Golgi. HSA_OG_M1_M8_GNG_G4_GOG_G2 Mature, no gene assigned.
- 24 ATP + 24 H2O + HSA_sp → 24 H+ + 24 ADP + 24 phosphate + L-glycine + L-serine + L-glutamine + L-asparagine + L-arginine + L-cysteine + 2 L-tryptophan + L-methionine + 2 L-leucine + 3 L-valine + L-isoleucine + 4 L-phenylalanine in the cytoplasm. r_HSA_SP_degradation, no gene assigned.
- NAD + ribitol → H+ + NADH + D-ribulose in the cytoplasm. Ribitol:NAD+ 2-oxidoreductase, encoded by KLMA_50296.
- H+ + NADH + D-ribulose → NAD + ribitol in the cytoplasm. Ribitol:NAD+ 2-oxidoreductase, encoded by KLMA_50296.
- ATP + D-ribulose → H+ + ADP + D-ribulose 5-phosphate in the cytoplasm. ATP:D-xylulose 5-phosphotransferase, encoded by KLMA_40133.
- ascorbate → L-xylo-hexulonolactone in the cytoplasm. ascorbate[c]<=>L-xylo-hexulonolactone[c], encoded by KLMA_70261.
- L-xylo-hexulonolactone → ascorbate in the cytoplasm. ascorbate[c]<=>L-xylo-hexulonolactone[c], encoded by KLMA_70261.
- L-xylo-hexulonolactone + hydrogen peroxide → L-gulono-1,4-lactone + oxygen in the cytoplasm. L-gulono-1,4-lactone:oxygen 2-oxidoreductase, encoded by KLMA_70261.
- L-gulono-1,4-lactone + oxygen → L-xylo-hexulonolactone + hydrogen peroxide in the cytoplasm. L-gulono-1,4-lactone:oxygen 2-oxidoreductase, encoded by KLMA_70261.
- NAD + (R,R)-2,3-butanediol → H+ + NADH + (R)-acetoin in the cytoplasm. (R,R)-Butane-2,3-diol:NAD+ oxidoreductase, encoded by KLMA_50016.
- H+ + NADH + (R)-acetoin → NAD + (R,R)-2,3-butanediol in the cytoplasm. (R,R)-Butane-2,3-diol:NAD+ oxidoreductase, encoded by KLMA_50016.
- NAD + (R,R)-2,3-butanediol → H+ + NADH + (R)-acetoin in the cytoplasm. (R,R)-Butane-2,3-diol:NAD+ oxidoreductase, encoded by KLMA_50017.
- H+ + NADH + (R)-acetoin → NAD + (R,R)-2,3-butanediol in the cytoplasm. (R,R)-Butane-2,3-diol:NAD+ oxidoreductase, encoded by KLMA_50017.
- NAD + (R)-acetoin → H+ + NADH + diacetyl in the cytoplasm. (R)-Acetoin:NAD+ oxidoreductase, encoded by KLMA_50016.
- H+ + NADH + diacetyl → NAD + (R)-acetoin in the cytoplasm. (R)-Acetoin:NAD+ oxidoreductase, encoded by KLMA_50016.
- NAD + (R)-acetoin → H+ + NADH + diacetyl in the cytoplasm. (R)-Acetoin:NAD+ oxidoreductase, encoded by KLMA_50017.
- H+ + NADH + diacetyl → NAD + (R)-acetoin in the cytoplasm. (R)-Acetoin:NAD+ oxidoreductase, encoded by KLMA_50017.
- H+ + FAD + octanoyl-CoA → FADH2 + trans-oct-2-enoyl-CoA in the cytoplasm. Octanoyl-CoA:oxygen 2-oxidoreductase, encoded by KLMA_60029.
- H+ + FAD + octanoyl-CoA → FADH2 + trans-oct-2-enoyl-CoA in the cytoplasm. Octanoyl-CoA:oxygen 2-oxidoreductase, encoded by KLMA_20263.
- H+ + FAD + hexanoyl-CoA → FADH2 + trans-hex-2-enoyl-CoA in the cytoplasm. Hexanoyl-CoA:(acceptor) 2,3-oxidoreductase, encoded by KLMA_60029.
- H+ + FAD + hexanoyl-CoA → FADH2 + trans-hex-2-enoyl-CoA in the cytoplasm. Hexanoyl-CoA:(acceptor) 2,3-oxidoreductase, encoded by KLMA_20263.
- H+ + FAD + decanoyl-CoA → FADH2 + trans-dec-2-enoyl-CoA in the cytoplasm. Decanoyl-CoA:(acceptor) 2,3-oxidoreductase, encoded by KLMA_60029.
- H+ + FAD + decanoyl-CoA → FADH2 + trans-dec-2-enoyl-CoA in the cytoplasm. Decanoyl-CoA:(acceptor) 2,3-oxidoreductase, encoded by KLMA_20263.
- ATP + bicarbonate + holo-[carboxylase] → H+ + ADP + phosphate + carboxybiotin-carboxyl-carrier protein in the mitochondrion. biotin-carboxyl-carrier-protein:carbon-dioxide ligase (ADP-forming), encoded by KLMA_60469.
- H+ + ADP + phosphate + carboxybiotin-carboxyl-carrier protein → ATP + bicarbonate + holo-[carboxylase] in the mitochondrion. biotin-carboxyl-carrier-protein:carbon-dioxide ligase (ADP-forming), encoded by KLMA_60469.
- H2O + 2 ATP + bicarbonate + L-glutamine → 2 H+ + 2 ADP + phosphate + carbamoyl phosphate + L-glutamate in the mitochondrion. hydrogen-carbonate:L-glutamine amido-ligase (ADP-forming, carbamate-phosphorylating), encoded by KLMA_60286 and KLMA_80178.
- 2 H+ + 2 ADP + phosphate + carbamoyl phosphate → 2 ATP + ammonium + bicarbonate in the mitochondrion. 2 ATP[m]+bicarbonate[m]+ammonium[m]<=>2 ADP[m]+carbamoyl phosphate[m]+phosphate[m], encoded by KLMA_60286.
- H2O + 2 ATP + bicarbonate + L-glutamine → 2 H+ + 2 ADP + phosphate + carbamoyl phosphate + L-glutamate in the mitochondrion. hydrogen-carbonate:L-glutamine amido-ligase (ADP-forming, carbamate-phosphorylating), encoded by KLMA_60037.
- 2 H+ + 2 ADP + phosphate + carbamoyl phosphate → 2 ATP + ammonium + bicarbonate in the mitochondrion. 2 ATP[m]+bicarbonate[m]+ammonium[m]<=>2 ADP[m]+carbamoyl phosphate[m]+phosphate[m], encoded by KLMA_80178.
- 2 ATP + ammonium + bicarbonate → 2 H+ + 2 ADP + phosphate + carbamoyl phosphate in the mitochondrion. 2 ATP[m]+bicarbonate[m]+ammonium[m]<=>2 ADP[m]+carbamoyl phosphate[m]+phosphate[m], encoded by KLMA_60286.
- 2 H+ + 2 ADP + phosphate + carbamoyl phosphate → 2 ATP + ammonium + bicarbonate in the mitochondrion. 2 ATP[m]+bicarbonate[m]+ammonium[m]<=>2 ADP[m]+carbamoyl phosphate[m]+phosphate[m], encoded by KLMA_60037.
- 2 ATP + ammonium + bicarbonate → 2 H+ + 2 ADP + phosphate + carbamoyl phosphate in the mitochondrion. 2 ATP[m]+bicarbonate[m]+ammonium[m]<=>2 ADP[m]+carbamoyl phosphate[m]+phosphate[m], encoded by KLMA_80178.
- 2 ATP + ammonium + bicarbonate → 2 H+ + 2 ADP + phosphate + carbamoyl phosphate in the mitochondrion. 2 ATP[m]+bicarbonate[m]+ammonium[m]<=>2 ADP[m]+carbamoyl phosphate[m]+phosphate[m], encoded by KLMA_60037.
- ATP + bicarbonate + L-threonine → H2O + diphosphate + TC-AMP in the mitochondrion. threonylcarbamoyladenylate synthase in mitochondrion, no gene assigned.
- H2O + palmitoyl-CoA → H+ + CoA + palmitate in the mitochondrion. Palmitoyl-CoA hydrolase, encoded by KLMA_60086.
- NAD + 3alpha,7alpha,24-trihydroxy-5beta-cholestanoyl-CoA → H+ + NADH + 3alpha,7alpha-dihydroxy-5beta-24-oxocholestanoyl-CoA in the cytoplasm. 3alpha,7alpha,24-trihydroxy-5beta-cholestanoyl-CoA:NAD+ oxidoreductase, encoded by KLMA_70426.
- H+ + NADH + 3alpha,7alpha-dihydroxy-5beta-24-oxocholestanoyl-CoA → NAD + 3alpha,7alpha,24-trihydroxy-5beta-cholestanoyl-CoA in the cytoplasm. 3alpha,7alpha,24-trihydroxy-5beta-cholestanoyl-CoA:NAD+ oxidoreductase, encoded by KLMA_70426.
- NAD + 3alpha,7alpha,24-trihydroxy-5beta-cholestanoyl-CoA → H+ + NADH + 3alpha,7alpha-dihydroxy-5beta-24-oxocholestanoyl-CoA in the cytoplasm. 3alpha,7alpha,24-trihydroxy-5beta-cholestanoyl-CoA:NAD+ oxidoreductase, encoded by KLMA_30357.
- H+ + NADH + 3alpha,7alpha-dihydroxy-5beta-24-oxocholestanoyl-CoA → NAD + 3alpha,7alpha,24-trihydroxy-5beta-cholestanoyl-CoA in the cytoplasm. 3alpha,7alpha,24-trihydroxy-5beta-cholestanoyl-CoA:NAD+ oxidoreductase, encoded by KLMA_30357.
- NAD + 3alpha,7alpha,12alpha,24-tetrahydroxy-5beta-cholestanoyl-CoA → H+ + NADH + 3alpha,7alpha,12alpha-trihydroxy-5beta-24-oxocholestanoyl-CoA in the cytoplasm. 3alpha,7alpha,12alpha,24-tetrahydroxy-5beta-cholestanoyl-CoA:NAD+ oxidoreductase, encoded by KLMA_70426.
- H+ + NADH + 3alpha,7alpha,12alpha-trihydroxy-5beta-24-oxocholestanoyl-CoA → NAD + 3alpha,7alpha,12alpha,24-tetrahydroxy-5beta-cholestanoyl-CoA in the cytoplasm. 3alpha,7alpha,12alpha,24-tetrahydroxy-5beta-cholestanoyl-CoA:NAD+ oxidoreductase, encoded by KLMA_70426.
- 1-acylglycerophosphocholine[endoplasmic reticulum] + fatty acid[endoplasmic reticulum] → H2O[endoplasmic reticulum] + phosphatidylcholine[endoplasmic reticulum]. Phosphatidylcholine 2-acylhydrolase, encoded by KLMA_10402.
- H2O[endoplasmic reticulum] + phosphatidylcholine[endoplasmic reticulum] → 1-acylglycerophosphocholine[endoplasmic reticulum] + fatty acid[endoplasmic reticulum]. Phosphatidylcholine 2-acylhydrolase, encoded by KLMA_10402.
- H2O[endoplasmic reticulum] + G00171[endoplasmic reticulum] → D-glucose[endoplasmic reticulum] + G00010[endoplasmic reticulum]. G00171[r]+H2O[r]<=>D-glucose[r]+G00010[r], encoded by KLMA_20272.
- D-glucose[endoplasmic reticulum] + G00010[endoplasmic reticulum] → H2O[endoplasmic reticulum] + G00171[endoplasmic reticulum]. G00171[r]+H2O[r]<=>D-glucose[r]+G00010[r], encoded by KLMA_20272.
- H2O[endoplasmic reticulum] + oxidized flavoprotein[endoplasmic reticulum] + paraoxon[endoplasmic reticulum] + polysulphur[endoplasmic reticulum] → oxygen[endoplasmic reticulum] + reduced flavoprotein[endoplasmic reticulum] + parathion[endoplasmic reticulum]. Parathion,reduced-flavoprotein:oxygen oxidoreductase, encoded by KLMA_10298.
- melatonin[endoplasmic reticulum] + oxygen[endoplasmic reticulum] + reduced flavoprotein[endoplasmic reticulum] → H2O[endoplasmic reticulum] + 6-hydroxymelatonin[endoplasmic reticulum] + oxidized flavoprotein[endoplasmic reticulum]. substrate,reduced-flaboprotein:oxygen oxidoreductase (RH-hydroxylating or -epoxidizing), encoded by KLMA_10298.
- 1,2-diacyl-sn-glycerol[endoplasmic reticulum] + H2O[endoplasmic reticulum] → fatty acid[endoplasmic reticulum] + 2-acylglycerol[endoplasmic reticulum]. 1,2-Diacyl-sn-glycerol acylhydrolase, encoded by KLMA_30505.
- 2-acylglycerol[endoplasmic reticulum] + acyl-CoA[endoplasmic reticulum] → diglyceride[endoplasmic reticulum] + coenzyme A[endoplasmic reticulum]. 2-acylglycerol[r]+acyl-CoA[r] => coenzyme A[r]+diglyceride[r], encoded by KLMA_20208.
- 1,2-diacyl-sn-glycerol[endoplasmic reticulum] + H2O[endoplasmic reticulum] → fatty acid[endoplasmic reticulum] + 2-acylglycerol[endoplasmic reticulum]. 1,2-Diacyl-sn-glycerol acylhydrolase, encoded by KLMA_60413.
- 1,2-diacyl-sn-glycerol[endoplasmic reticulum] + H2O[endoplasmic reticulum] → fatty acid[endoplasmic reticulum] + 2-acylglycerol[endoplasmic reticulum]. 1,2-Diacyl-sn-glycerol acylhydrolase, encoded by KLMA_60415.
- 1,2-diacyl-sn-glycerol[endoplasmic reticulum] + H2O[endoplasmic reticulum] → fatty acid[endoplasmic reticulum] + 2-acylglycerol[endoplasmic reticulum]. 1,2-Diacyl-sn-glycerol acylhydrolase, encoded by KLMA_60426.
- 1,2-diacyl-sn-glycerol[endoplasmic reticulum] + H2O[endoplasmic reticulum] → fatty acid[endoplasmic reticulum] + 2-acylglycerol[endoplasmic reticulum]. 1,2-Diacyl-sn-glycerol acylhydrolase, encoded by KLMA_10741.
- 1,2-diacyl-sn-glycerol[endoplasmic reticulum] + H2O[endoplasmic reticulum] → fatty acid[endoplasmic reticulum] + 2-acylglycerol[endoplasmic reticulum]. 1,2-Diacyl-sn-glycerol acylhydrolase, encoded by KLMA_10124.
- 1,2-diacyl-sn-glycerol[endoplasmic reticulum] + H2O[endoplasmic reticulum] → fatty acid[endoplasmic reticulum] + 2-acylglycerol[endoplasmic reticulum]. 1,2-Diacyl-sn-glycerol acylhydrolase, encoded by KLMA_10508.
- 1,2-diacyl-sn-glycerol[endoplasmic reticulum] + H2O[endoplasmic reticulum] → fatty acid[endoplasmic reticulum] + 2-acylglycerol[endoplasmic reticulum]. 1,2-Diacyl-sn-glycerol acylhydrolase, encoded by KLMA_10402.
- oxygen[endoplasmic reticulum] + reduced flavoprotein[endoplasmic reticulum] + parathion[endoplasmic reticulum] → H2O[endoplasmic reticulum] + oxidized flavoprotein[endoplasmic reticulum] + paraoxon[endoplasmic reticulum] + polysulphur[endoplasmic reticulum]. Parathion,reduced-flavoprotein:oxygen oxidoreductase, encoded by KLMA_10298.
- H2O + leukotriene A4 → leukotriene B4 in the cytoplasm. (7E,9E,11Z,14Z)-(5S,6S)-5,6-Epoxyicosa-7,9,11,14-tetraenoate hydrolase, encoded by KLMA_80149.
- leukotriene B4 → H2O + leukotriene A4 in the cytoplasm. (7E,9E,11Z,14Z)-(5S,6S)-5,6-Epoxyicosa-7,9,11,14-tetraenoate hydrolase, encoded by KLMA_80149.
- H2O + leukotriene A4 → leukotriene B4 in the mitochondrion. (7E,9E,11Z,14Z)-(5S,6S)-5,6-Epoxyicosa-7,9,11,14-tetraenoate hydrolase, encoded by KLMA_80149.
- leukotriene B4 → H2O + leukotriene A4 in the mitochondrion. (7E,9E,11Z,14Z)-(5S,6S)-5,6-Epoxyicosa-7,9,11,14-tetraenoate hydrolase, encoded by KLMA_80149.
- 3-hydroxy-OPC8-CoA → H2O + trans-2-enoyl-OPC8-CoA in the cytoplasm. 3-hydroxy-OPC8-CoA[c]<=>H2O[c]+trans-2-enoyl-OPC8-CoA[c], encoded by KLMA_70426.
- H2O + trans-2-enoyl-OPC8-CoA → 3-hydroxy-OPC8-CoA in the cytoplasm. 3-hydroxy-OPC8-CoA[c]<=>H2O[c]+trans-2-enoyl-OPC8-CoA[c], encoded by KLMA_70426.
- NAD + 3-hydroxy-OPC8-CoA → H+ + NADH + 3-oxo-OPC8-CoA in the cytoplasm. 3-hydroxy-OPC8-CoA[c]+NAD[c]<=>3-oxo-OPC8-CoA[c]+H+[c]+NADH[c], encoded by KLMA_70426.
- H+ + NADH + 3-oxo-OPC8-CoA → NAD + 3-hydroxy-OPC8-CoA in the cytoplasm. 3-hydroxy-OPC8-CoA[c]+NAD[c]<=>3-oxo-OPC8-CoA[c]+H+[c]+NADH[c], encoded by KLMA_70426.
- NAD + 3-hydroxy-OPC8-CoA → H+ + NADH + 3-oxo-OPC8-CoA in the cytoplasm. 3-hydroxy-OPC8-CoA[c]+NAD[c]<=>3-oxo-OPC8-CoA[c]+H+[c]+NADH[c], encoded by KLMA_30357.
- H+ + NADH + 3-oxo-OPC8-CoA → NAD + 3-hydroxy-OPC8-CoA in the cytoplasm. 3-hydroxy-OPC8-CoA[c]+NAD[c]<=>3-oxo-OPC8-CoA[c]+H+[c]+NADH[c], encoded by KLMA_30357.
- 3-hydroxy-OPC6-CoA → H2O + trans-2-enoyl-OPC6-CoA in the cytoplasm. 3-hydroxy-OPC6-CoA[c]<=>H2O[c]+trans-2-enoyl-OPC6-CoA[c], encoded by KLMA_70426.
- H2O + trans-2-enoyl-OPC6-CoA → 3-hydroxy-OPC6-CoA in the cytoplasm. 3-hydroxy-OPC6-CoA[c]<=>H2O[c]+trans-2-enoyl-OPC6-CoA[c], encoded by KLMA_70426.
- NAD + 3-hydroxy-OPC6-CoA → H+ + NADH + 3-oxo-OPC6-CoA in the cytoplasm. 3-hydroxy-OPC6-CoA[c]+NAD[c]<=>3-oxo-OPC6-CoA[c]+H+[c]+NADH[c], encoded by KLMA_70426.
- H+ + NADH + 3-oxo-OPC6-CoA → NAD + 3-hydroxy-OPC6-CoA in the cytoplasm. 3-hydroxy-OPC6-CoA[c]+NAD[c]<=>3-oxo-OPC6-CoA[c]+H+[c]+NADH[c], encoded by KLMA_70426.
- NAD + 3-hydroxy-OPC6-CoA → H+ + NADH + 3-oxo-OPC6-CoA in the cytoplasm. 3-hydroxy-OPC6-CoA[c]+NAD[c]<=>3-oxo-OPC6-CoA[c]+H+[c]+NADH[c], encoded by KLMA_30357.
- H+ + NADH + 3-oxo-OPC6-CoA → NAD + 3-hydroxy-OPC6-CoA in the cytoplasm. 3-hydroxy-OPC6-CoA[c]+NAD[c]<=>3-oxo-OPC6-CoA[c]+H+[c]+NADH[c], encoded by KLMA_30357.
- 3-hydroxy-OPC4-CoA → H2O + trans-2-enoyl-OPC4-CoA in the cytoplasm. 3-hydroxy-OPC4-CoA[c]<=>H2O[c]+trans-2-enoyl-OPC4-CoA[c], encoded by KLMA_70426.
- H2O + trans-2-enoyl-OPC4-CoA → 3-hydroxy-OPC4-CoA in the cytoplasm. 3-hydroxy-OPC4-CoA[c]<=>H2O[c]+trans-2-enoyl-OPC4-CoA[c], encoded by KLMA_70426.
- NAD + 3-hydroxy-OPC4-CoA → H+ + NADH + 3-oxo-OPC4-CoA in the cytoplasm. 3-hydroxy-OPC4-CoA[c]+NAD[c]<=>3-oxo-OPC4-CoA[c]+H+[c]+NADH[c], encoded by KLMA_70426.
- H+ + NADH + 3-oxo-OPC4-CoA → NAD + 3-hydroxy-OPC4-CoA in the cytoplasm. 3-hydroxy-OPC4-CoA[c]+NAD[c]<=>3-oxo-OPC4-CoA[c]+H+[c]+NADH[c], encoded by KLMA_70426.
- NAD + 3-hydroxy-OPC4-CoA → H+ + NADH + 3-oxo-OPC4-CoA in the cytoplasm. 3-hydroxy-OPC4-CoA[c]+NAD[c]<=>3-oxo-OPC4-CoA[c]+H+[c]+NADH[c], encoded by KLMA_30357.
- H+ + NADH + 3-oxo-OPC4-CoA → NAD + 3-hydroxy-OPC4-CoA in the cytoplasm. 3-hydroxy-OPC4-CoA[c]+NAD[c]<=>3-oxo-OPC4-CoA[c]+H+[c]+NADH[c], encoded by KLMA_30357.
- H+ + FAD + (6Z,9Z,12Z,15Z,18Z,21Z)-tetracosahexaenoyl-CoA → FADH2 + (2E,6Z,9Z,12Z,15Z,18Z,21Z)-tetracosahepta-2,6,9,12,15,18,21-enoyl-CoA in the mitochondrion. (6Z,9Z,12Z,15Z,18Z,21Z)-tetracosahexaenoyl-CoA[m]+FAD[m]<=>(2E,6Z,9Z,12Z,15Z,18Z,21Z)-tetracosahepta-2,6,9,12,15,18,21-enoyl-CoA[m]+FADH2[m], encoded by KLMA_20263.
- FADH2 + (2E,6Z,9Z,12Z,15Z,18Z,21Z)-tetracosahepta-2,6,9,12,15,18,21-enoyl-CoA → H+ + FAD + (6Z,9Z,12Z,15Z,18Z,21Z)-tetracosahexaenoyl-CoA in the mitochondrion. (6Z,9Z,12Z,15Z,18Z,21Z)-tetracosahexaenoyl-CoA[m]+FAD[m]<=>(2E,6Z,9Z,12Z,15Z,18Z,21Z)-tetracosahepta-2,6,9,12,15,18,21-enoyl-CoA[m]+FADH2[m], encoded by KLMA_20263.
- H+ + FAD + (6Z,9Z,12Z,15Z,18Z)-tetracosapentaenoyl-CoA → FADH2 + (2E,6Z,9Z,12Z,15Z,18Z)-tetracosahexa-2,6,9,12,15,18-enoyl-CoA in the mitochondrion. (6Z,9Z,12Z,15Z,18Z)-tetracosapentaenoyl-CoA[m]+FAD[m]<=>(2E,6Z,9Z,12Z,15Z,18Z)-tetracosahexa-2,6,9,12,15,18-enoyl-CoA[m]+FADH2[m], encoded by KLMA_20263.
- FADH2 + (2E,6Z,9Z,12Z,15Z,18Z)-tetracosahexa-2,6,9,12,15,18-enoyl-CoA → H+ + FAD + (6Z,9Z,12Z,15Z,18Z)-tetracosapentaenoyl-CoA in the mitochondrion. (6Z,9Z,12Z,15Z,18Z)-tetracosapentaenoyl-CoA[m]+FAD[m]<=>(2E,6Z,9Z,12Z,15Z,18Z)-tetracosahexa-2,6,9,12,15,18-enoyl-CoA[m]+FADH2[m], encoded by KLMA_20263.
- H2O + eicosanoyl-CoA → H+ + CoA + icosanoic acid in the mitochondrion. Icosanoyl-CoA hydrolase, encoded by KLMA_60086.
- H+ + CoA + icosanoic acid → H2O + eicosanoyl-CoA in the mitochondrion. Icosanoyl-CoA hydrolase, encoded by KLMA_60086.
- H2O + (9Z,12Z,15Z)-octadecatrienoyl-CoA → H+ + CoA + (9Z,12Z,15Z)-octadecatrienoic acid in the mitochondrion. (9Z,12Z,15Z)-octadecatrienoyl-CoA[m]+H2O[m]<=>(9Z,12Z,15Z)-octadecatrienoic acid[m]+coenzyme A[m], encoded by KLMA_60086.
- H+ + CoA + (9Z,12Z,15Z)-octadecatrienoic acid → H2O + (9Z,12Z,15Z)-octadecatrienoyl-CoA in the mitochondrion. (9Z,12Z,15Z)-octadecatrienoyl-CoA[m]+H2O[m]<=>(9Z,12Z,15Z)-octadecatrienoic acid[m]+coenzyme A[m], encoded by KLMA_60086.
- H2O + (5Z,8Z,11Z,14Z,17Z)-icosapentaenoyl-CoA → H+ + CoA + (5Z,8Z,11Z,14Z,17Z)-icosapentaenoic acid in the mitochondrion. (5Z,8Z,11Z,14Z,17Z)-icosapentaenoyl-CoA[m]+H2O[m]<=>(5Z,8Z,11Z,14Z,17Z)-icosapentaenoic acid[m]+coenzyme A[m], encoded by KLMA_60086.
- H+ + CoA + (5Z,8Z,11Z,14Z,17Z)-icosapentaenoic acid → H2O + (5Z,8Z,11Z,14Z,17Z)-icosapentaenoyl-CoA in the mitochondrion. (5Z,8Z,11Z,14Z,17Z)-icosapentaenoyl-CoA[m]+H2O[m]<=>(5Z,8Z,11Z,14Z,17Z)-icosapentaenoic acid[m]+coenzyme A[m], encoded by KLMA_60086.
- H2O + (4Z,7Z,10Z,13Z,16Z,19Z)-docosahexaenoyl-CoA → H+ + CoA + (4Z,7Z,10Z,13Z,16Z,19Z)-docosahexaenoic acid in the mitochondrion. (4Z,7Z,10Z,13Z,16Z,19Z)-docosahexaenoyl-CoA[m]+H2O[m]<=>(4Z,7Z,10Z,13Z,16Z,19Z)-docosahexaenoic acid[m]+coenzyme A[m], encoded by KLMA_60086.
- H+ + CoA + (4Z,7Z,10Z,13Z,16Z,19Z)-docosahexaenoic acid → H2O + (4Z,7Z,10Z,13Z,16Z,19Z)-docosahexaenoyl-CoA in the mitochondrion. (4Z,7Z,10Z,13Z,16Z,19Z)-docosahexaenoyl-CoA[m]+H2O[m]<=>(4Z,7Z,10Z,13Z,16Z,19Z)-docosahexaenoic acid[m]+coenzyme A[m], encoded by KLMA_60086.
- H2O + gamma-linolenoyl-CoA → H+ + CoA + (6Z,9Z,12Z)-octadecatrienoic acid in the mitochondrion. gamma-linolenoyl-CoA[m]+H2O[m]<=>(6Z,9Z,12Z)-octadecatrienoic acid[m]+coenzyme A[m], encoded by KLMA_60086.
- H+ + CoA + (6Z,9Z,12Z)-octadecatrienoic acid → H2O + gamma-linolenoyl-CoA in the mitochondrion. gamma-linolenoyl-CoA[m]+H2O[m]<=>(6Z,9Z,12Z)-octadecatrienoic acid[m]+coenzyme A[m], encoded by KLMA_60086.
- H2O + 8,11,14-eicosatrienoyl-CoA → H+ + CoA + (8Z,11Z,14Z)-icosatrienoic acid in the mitochondrion. 8,11,14-eicosatrienoyl-CoA[m]+H2O[m]<=>(8Z,11Z,14Z)-icosatrienoic acid[m]+coenzyme A[m], encoded by KLMA_60086.
- H+ + CoA + (8Z,11Z,14Z)-icosatrienoic acid → H2O + 8,11,14-eicosatrienoyl-CoA in the mitochondrion. 8,11,14-eicosatrienoyl-CoA[m]+H2O[m]<=>(8Z,11Z,14Z)-icosatrienoic acid[m]+coenzyme A[m], encoded by KLMA_60086.
- H2O + arachidonyl-CoA → H+ + CoA + arachidonate in the mitochondrion. arachidonyl-CoA[m]+H2O[m]<=>arachidonate[m]+coenzyme A[m], encoded by KLMA_60086.
- H+ + CoA + arachidonate → H2O + arachidonyl-CoA in the mitochondrion. arachidonyl-CoA[m]+H2O[m]<=>arachidonate[m]+coenzyme A[m], encoded by KLMA_60086.
- 2 H+ + H2O + (-)-ureidoglycolate → CO2 + 2 ammonium + glyoxylate in the cytoplasm. (S)-ureidoglycolate amidohydrolase (decarboxylating), encoded by KLMA_10818.
- H2O + allantoate → (-)-ureidoglycolate + urea in the cytoplasm. Allantoate amidinohydrolase, encoded by KLMA_40512.
- H2O + allantoin → H+ + allantoate in the cytoplasm. Allantoin amidohydrolase, encoded by KLMA_10192.
- H+ + allantoate → H2O + allantoin in the cytoplasm. Allantoin amidohydrolase, encoded by KLMA_10192.
- NAD + D-glycerate → H+ + NADH + hydroxypyruvate in the mitochondrion. D-Glycerate:NAD+ 2-oxidoreductase, encoded by KLMA_10097.
- H+ + NADH + hydroxypyruvate → NAD + D-glycerate in the mitochondrion. D-Glycerate:NAD+ 2-oxidoreductase, encoded by KLMA_10097.
- NAD + 2-methylpropanoyl-CoA → H+ + NADH + 2-methylprop-2-enoyl-CoA in the cytoplasm. 2-methylpropanoyl-CoA:(acceptor) 2,3-oxidoreductase, encoded by KLMA_60029.
- H+ + NADH + 2-methylprop-2-enoyl-CoA → NAD + 2-methylpropanoyl-CoA in the cytoplasm. 2-methylpropanoyl-CoA:(acceptor) 2,3-oxidoreductase, encoded by KLMA_60029.
- H2O + 2-methylprop-2-enoyl-CoA → (S)-3-hydroxyisobutyryl-CoA in the cytoplasm. (S)-3-Hydroxyisobutyryl-CoA hydro-lyase, encoded by KLMA_70426.
- (S)-3-hydroxyisobutyryl-CoA → H2O + 2-methylprop-2-enoyl-CoA in the cytoplasm. (S)-3-Hydroxyisobutyryl-CoA hydro-lyase, encoded by KLMA_70426.
- NAD + (S)-2-methylbutanoyl-CoA → H+ + NADH + 2-methylbut-2-enoyl-CoA in the cytoplasm. (S)-2-methylbutanoyl-CoA:acceptor 2,3-oxidoreductase, encoded by KLMA_60029.
- H+ + NADH + 2-methylbut-2-enoyl-CoA → NAD + (S)-2-methylbutanoyl-CoA in the cytoplasm. (S)-2-methylbutanoyl-CoA:acceptor 2,3-oxidoreductase, encoded by KLMA_60029.
- H2O + 2-methylbut-2-enoyl-CoA → (2S,3S)-3-hydroxy-2-methylbutanoyl-CoA in the cytoplasm. (2S,3S)-3-Hydroxy-2-methylbutanoyl-CoA hydro-liase, encoded by KLMA_70426.
- NAD + (2S,3S)-3-hydroxy-2-methylbutanoyl-CoA → H+ + NADH + 2-methylacetoacetyl-CoA in the cytoplasm. (2S,3S)-3-hydroxy-2-methylbutanoyl-CoA:NAD+ oxidoreductase, encoded by KLMA_70426.
- H+ + NADH + 2-methylacetoacetyl-CoA → NAD + (2S,3S)-3-hydroxy-2-methylbutanoyl-CoA in the cytoplasm. (2S,3S)-3-hydroxy-2-methylbutanoyl-CoA:NAD+ oxidoreductase, encoded by KLMA_70426.
- NAD + (2S,3S)-3-hydroxy-2-methylbutanoyl-CoA → H+ + NADH + 2-methylacetoacetyl-CoA in the cytoplasm. (2S,3S)-3-hydroxy-2-methylbutanoyl-CoA:NAD+ oxidoreductase, encoded by KLMA_30357.
- H+ + NADH + 2-methylacetoacetyl-CoA → NAD + (2S,3S)-3-hydroxy-2-methylbutanoyl-CoA in the cytoplasm. (2S,3S)-3-hydroxy-2-methylbutanoyl-CoA:NAD+ oxidoreductase, encoded by KLMA_30357.
- (2S,3S)-3-hydroxy-2-methylbutanoyl-CoA → H2O + 2-methylbut-2-enoyl-CoA in the cytoplasm. (2S,3S)-3-Hydroxy-2-methylbutanoyl-CoA hydro-liase, encoded by KLMA_70426.
- H+ + FAD + 3-methylbutanoyl-CoA → FADH2 + 3-methylcrotonyl-CoA in the cytoplasm. 3-Methylbutanoyl-CoA:(acceptor) 2,3-oxidoreductase, encoded by KLMA_60029.
- FADH2 + 3-methylcrotonyl-CoA → H+ + FAD + 3-methylbutanoyl-CoA in the cytoplasm. 3-Methylbutanoyl-CoA:(acceptor) 2,3-oxidoreductase, encoded by KLMA_60029.
- H2O + 3-methylcrotonyl-CoA → 3-hydroxyisovaleryl-CoA in the cytoplasm. 3-Hydroxyisopentyl-CoA hydro-lyase, encoded by KLMA_70426.
- 3-hydroxyisovaleryl-CoA → H2O + 3-methylcrotonyl-CoA in the cytoplasm. 3-Hydroxyisopentyl-CoA hydro-lyase, encoded by KLMA_70426.
- NAD + (S)-3-hydroxyisobutyrate → H+ + NADH + (S)-methylmalonate semialdehyde in the cytoplasm. 3-Hydroxy-2-methylpropanoate:NAD+ oxidoreductase, encoded by KLMA_70426.
- H+ + NADH + (S)-methylmalonate semialdehyde → NAD + (S)-3-hydroxyisobutyrate in the cytoplasm. 3-Hydroxy-2-methylpropanoate:NAD+ oxidoreductase, encoded by KLMA_70426.
- NAD + (S)-3-hydroxyisobutyrate → H+ + NADH + (S)-methylmalonate semialdehyde in the cytoplasm. 3-Hydroxy-2-methylpropanoate:NAD+ oxidoreductase, encoded by KLMA_30357.
- H+ + NADH + (S)-methylmalonate semialdehyde → NAD + (S)-3-hydroxyisobutyrate in the cytoplasm. 3-Hydroxy-2-methylpropanoate:NAD+ oxidoreductase, encoded by KLMA_30357.
- H2O + NAD + L-4-hydroxyglutamic semialdehyde → H+ + NADH + erythro-4-hydroxy-L-glutamic acid in the cytoplasm. L-erythro-4-Hydroxyglutamate:NAD+ oxidoreductase, encoded by KLMA_50513.
- H+ + NADH + erythro-4-hydroxy-L-glutamic acid → H2O + NAD + L-4-hydroxyglutamic semialdehyde in the cytoplasm. L-erythro-4-Hydroxyglutamate:NAD+ oxidoreductase, encoded by KLMA_50513.
- H2O + NAD + methylimidazole acetaldehyde → H+ + NADH + methylimidazoleacetic acid in the cytoplasm. 3-Methylimidazole acetaldehyde:NAD+ oxidoreductase, encoded by KLMA_20673.
- H+ + NADH + methylimidazoleacetic acid → H2O + NAD + methylimidazole acetaldehyde in the cytoplasm. 3-Methylimidazole acetaldehyde:NAD+ oxidoreductase, encoded by KLMA_20673.
- H2O + NAD + methylimidazole acetaldehyde → H+ + NADH + methylimidazoleacetic acid in the cytoplasm. 3-Methylimidazole acetaldehyde:NAD+ oxidoreductase, encoded by KLMA_50012.
- H+ + NADH + methylimidazoleacetic acid → H2O + NAD + methylimidazole acetaldehyde in the cytoplasm. 3-Methylimidazole acetaldehyde:NAD+ oxidoreductase, encoded by KLMA_50012.
- H2O + NAD + methylimidazole acetaldehyde → H+ + NADH + methylimidazoleacetic acid in the cytoplasm. 3-Methylimidazole acetaldehyde:NAD+ oxidoreductase, encoded by KLMA_40404.
- H+ + NADH + methylimidazoleacetic acid → H2O + NAD + methylimidazole acetaldehyde in the cytoplasm. 3-Methylimidazole acetaldehyde:NAD+ oxidoreductase, encoded by KLMA_40404.
- H2O + NAD + methylimidazole acetaldehyde → H+ + NADH + methylimidazoleacetic acid in the cytoplasm. 3-Methylimidazole acetaldehyde:NAD+ oxidoreductase, encoded by KLMA_10742.
- H+ + NADH + methylimidazoleacetic acid → H2O + NAD + methylimidazole acetaldehyde in the cytoplasm. 3-Methylimidazole acetaldehyde:NAD+ oxidoreductase, encoded by KLMA_10742.
- H2O + NAD + methylimidazole acetaldehyde → H+ + NADH + methylimidazoleacetic acid in the cytoplasm. 3-Methylimidazole acetaldehyde:NAD+ oxidoreductase, encoded by KLMA_20672.
- H+ + NADH + methylimidazoleacetic acid → H2O + NAD + methylimidazole acetaldehyde in the cytoplasm. 3-Methylimidazole acetaldehyde:NAD+ oxidoreductase, encoded by KLMA_20672.
- ATP + shikimate → H+ + ADP + 3-phosphoshikimic acid in the cytoplasm. ATP:shikimate 3-phosphotransferase, encoded by KLMA_40161.
- CoA + 3-hydroxypropanoate → H2O + 3-hydroxypropionyl-CoA in the mitochondrion. 3-hydroxypropanoate[m]+coenzyme A[m]<=>3-hydroxypropionyl-CoA[m]+H2O[m], encoded by KLMA_40110.
- H2O + 3-hydroxypropionyl-CoA → CoA + 3-hydroxypropanoate in the mitochondrion. 3-hydroxypropanoate[m]+coenzyme A[m]<=>3-hydroxypropionyl-CoA[m]+H2O[m], encoded by KLMA_40110.
- G10614 + G10842 → G10620 + G10843 in the mitochondrion. G10614[m]+G10842[m]<=>G10620[m]+G10843[m], encoded by KLMA_80062.
- G10620 + G10843 → G10614 + G10842 in the mitochondrion. G10614[m]+G10842[m]<=>G10620[m]+G10843[m], encoded by KLMA_80062.
- G10614 + G10843 → G10620 + G11055 in the mitochondrion. G10614[m]+G10843[m]<=>G10620[m]+G11055[m], encoded by KLMA_80062.
- G10620 + G11055 → G10614 + G10843 in the mitochondrion. G10614[m]+G10843[m]<=>G10620[m]+G11055[m], encoded by KLMA_80062.
- G10614[endoplasmic reticulum] + mannan[endoplasmic reticulum] → G10620[endoplasmic reticulum] + G10737[endoplasmic reticulum]. G10614[r]+mannan[r]<=>G10620[r]+G10737[r], encoded by KLMA_10739.
- G10620[endoplasmic reticulum] + G10737[endoplasmic reticulum] → G10614[endoplasmic reticulum] + mannan[endoplasmic reticulum]. G10614[r]+mannan[r]<=>G10620[r]+G10737[r], encoded by KLMA_10739.
- G10614[endoplasmic reticulum] + mannan[endoplasmic reticulum] → G10620[endoplasmic reticulum] + G10737[endoplasmic reticulum]. G10614[r]+mannan[r]<=>G10620[r]+G10737[r], encoded by KLMA_10350.
- G10620[endoplasmic reticulum] + G10737[endoplasmic reticulum] → G10614[endoplasmic reticulum] + mannan[endoplasmic reticulum]. G10614[r]+mannan[r]<=>G10620[r]+G10737[r], encoded by KLMA_10350.
- G10614[endoplasmic reticulum] + G10737[endoplasmic reticulum] → G10620[endoplasmic reticulum] + G10842[endoplasmic reticulum]. G10614[r]+G10737[r]<=>G10620[r]+G10842[r], encoded by KLMA_10739.
- G10620[endoplasmic reticulum] + G10842[endoplasmic reticulum] → G10614[endoplasmic reticulum] + G10737[endoplasmic reticulum]. G10614[r]+G10737[r]<=>G10620[r]+G10842[r], encoded by KLMA_10739.
- G10614[endoplasmic reticulum] + G10737[endoplasmic reticulum] → G10620[endoplasmic reticulum] + G10842[endoplasmic reticulum]. G10614[r]+G10737[r]<=>G10620[r]+G10842[r], encoded by KLMA_10350.
- G10620[endoplasmic reticulum] + G10842[endoplasmic reticulum] → G10614[endoplasmic reticulum] + G10737[endoplasmic reticulum]. G10614[r]+G10737[r]<=>G10620[r]+G10842[r], encoded by KLMA_10350.
- 1-phosphatidyl-1D-myo-inositol[endoplasmic reticulum] + G10610[endoplasmic reticulum] → G00143[endoplasmic reticulum] + G10619[endoplasmic reticulum]. 1-phosphatidyl-1D-myo-inositol[r]+G10610[r]<=>G00143[r]+G10619[r], encoded by KLMA_10762.
- G00143[endoplasmic reticulum] + G10619[endoplasmic reticulum] → 1-phosphatidyl-1D-myo-inositol[endoplasmic reticulum] + G10610[endoplasmic reticulum]. 1-phosphatidyl-1D-myo-inositol[r]+G10610[r]<=>G00143[r]+G10619[r], encoded by KLMA_10762.
- 1-phosphatidyl-1D-myo-inositol[endoplasmic reticulum] + G10610[endoplasmic reticulum] → G00143[endoplasmic reticulum] + G10619[endoplasmic reticulum]. 1-phosphatidyl-1D-myo-inositol[r]+G10610[r]<=>G00143[r]+G10619[r], encoded by KLMA_30461.
- G00143[endoplasmic reticulum] + G10619[endoplasmic reticulum] → 1-phosphatidyl-1D-myo-inositol[endoplasmic reticulum] + G10610[endoplasmic reticulum]. 1-phosphatidyl-1D-myo-inositol[r]+G10610[r]<=>G00143[r]+G10619[r], encoded by KLMA_30461.
- 3-hydroxyglutaryl-[acp] methyl ester → H2O + enoylglutaryl-[acp] methyl ester in the cytoplasm. 3-hydroxyglutaryl-[acp] methyl ester[c]<=>enoylglutaryl-[acp] methyl ester[c]+H2O[c], encoded by KLMA_40526.
- H2O + enoylglutaryl-[acp] methyl ester → 3-hydroxyglutaryl-[acp] methyl ester in the cytoplasm. 3-hydroxyglutaryl-[acp] methyl ester[c]<=>enoylglutaryl-[acp] methyl ester[c]+H2O[c], encoded by KLMA_40526.
- 3-hydroxypimeloyl-[acp] methyl ester → H2O + enoylpimeloyl-[acp] methyl ester in the cytoplasm. 3-hydroxypimeloyl-[acp] methyl ester[c]<=>enoylpimeloyl-[acp] methyl ester[c]+H2O[c], encoded by KLMA_40526.
- H2O + enoylpimeloyl-[acp] methyl ester → 3-hydroxypimeloyl-[acp] methyl ester in the cytoplasm. 3-hydroxypimeloyl-[acp] methyl ester[c]<=>enoylpimeloyl-[acp] methyl ester[c]+H2O[c], encoded by KLMA_40526.
- apoprotein + lipoyl-AMP → H+ + AMP + protein N6-(lipoyl)lysine in the cytoplasm. apoprotein[c]+lipoyl-AMP[c]<=>AMP[c]+protein N6-(lipoyl)lysine[c], encoded by KLMA_50095.
- H+ + AMP + protein N6-(lipoyl)lysine → apoprotein + lipoyl-AMP in the cytoplasm. apoprotein[c]+lipoyl-AMP[c]<=>AMP[c]+protein N6-(lipoyl)lysine[c], encoded by KLMA_50095.
- NAD + retinol → H+ + NADH + retinal in the cytoplasm. retinol:NAD+ oxidoreductase, encoded by KLMA_40102.
- H+ + NADH + retinal → NAD + retinol in the cytoplasm. retinol:NAD+ oxidoreductase, encoded by KLMA_40102.
- NAD + retinol → H+ + NADH + retinal in the cytoplasm. retinol:NAD+ oxidoreductase, encoded by KLMA_40220.
- H+ + NADH + retinal → NAD + retinol in the cytoplasm. retinol:NAD+ oxidoreductase, encoded by KLMA_40220.
- NAD + retinol → H+ + NADH + retinal in the cytoplasm. retinol:NAD+ oxidoreductase, encoded by KLMA_80306.
- H+ + NADH + retinal → NAD + retinol in the cytoplasm. retinol:NAD+ oxidoreductase, encoded by KLMA_80306.
- NAD + retinol → H+ + NADH + retinal in the cytoplasm. retinol:NAD+ oxidoreductase, encoded by KLMA_20158.
- H+ + NADH + retinal → NAD + retinol in the cytoplasm. retinol:NAD+ oxidoreductase, encoded by KLMA_20158.
- NAD + retinol → H+ + NADH + retinal in the cytoplasm. retinol:NAD+ oxidoreductase, encoded by KLMA_20005.
- H+ + NADH + retinal → NAD + retinol in the cytoplasm. retinol:NAD+ oxidoreductase, encoded by KLMA_20005.
- NAD + retinol → H+ + NADH + retinal in the cytoplasm. retinol:NAD+ oxidoreductase, encoded by KLMA_50315.
- H+ + NADH + retinal → NAD + retinol in the cytoplasm. retinol:NAD+ oxidoreductase, encoded by KLMA_50315.
- NAD + retinol → H+ + NADH + retinal in the cytoplasm. retinol:NAD+ oxidoreductase, encoded by KLMA_40624.
- H+ + NADH + retinal → NAD + retinol in the cytoplasm. retinol:NAD+ oxidoreductase, encoded by KLMA_40624.
- H+ + NADH + menaquinone → NAD + menaquinol in the mitochondrion. H+[m]+menaquinone[m]+NADH[m]<=>menaquinol[m]+NAD[m], encoded by KLMA_10429.
- NAD + menaquinol → H+ + NADH + menaquinone in the mitochondrion. H+[m]+menaquinone[m]+NADH[m]<=>menaquinol[m]+NAD[m], encoded by KLMA_10429.
- H+ + NADH + menaquinone → NAD + menaquinol in the mitochondrion. H+[m]+menaquinone[m]+NADH[m]<=>menaquinol[m]+NAD[m], encoded by KLMA_10695.
- NAD + menaquinol → H+ + NADH + menaquinone in the mitochondrion. H+[m]+menaquinone[m]+NADH[m]<=>menaquinol[m]+NAD[m], encoded by KLMA_10695.
- H+ + NADH + menaquinone → NAD + menaquinol in the mitochondrion. H+[m]+menaquinone[m]+NADH[m]<=>menaquinol[m]+NAD[m], encoded by KLMA_10279.
- NAD + menaquinol → H+ + NADH + menaquinone in the mitochondrion. H+[m]+menaquinone[m]+NADH[m]<=>menaquinol[m]+NAD[m], encoded by KLMA_10279.
- H+ + NADH + phylloquinone → NAD + phylloquinol in the mitochondrion. H+[m]+NADH[m]+phylloquinone[m]<=>NAD[m]+phylloquinol[m], encoded by KLMA_10429.
- NAD + phylloquinol → H+ + NADH + phylloquinone in the mitochondrion. H+[m]+NADH[m]+phylloquinone[m]<=>NAD[m]+phylloquinol[m], encoded by KLMA_10429.
- H+ + NADH + phylloquinone → NAD + phylloquinol in the mitochondrion. H+[m]+NADH[m]+phylloquinone[m]<=>NAD[m]+phylloquinol[m], encoded by KLMA_10695.
- NAD + phylloquinol → H+ + NADH + phylloquinone in the mitochondrion. H+[m]+NADH[m]+phylloquinone[m]<=>NAD[m]+phylloquinol[m], encoded by KLMA_10695.
- H+ + NADH + phylloquinone → NAD + phylloquinol in the mitochondrion. H+[m]+NADH[m]+phylloquinone[m]<=>NAD[m]+phylloquinol[m], encoded by KLMA_10279.
- NAD + phylloquinol → H+ + NADH + phylloquinone in the mitochondrion. H+[m]+NADH[m]+phylloquinone[m]<=>NAD[m]+phylloquinol[m], encoded by KLMA_10279.
- diphosphate + tRNA containing 6-isopentenyladenosine → prenyl diphosphate + tRNA in the mitochondrion. delta2-isopentenyl-diphosphate:tRNA isopentenyltransferase, encoded by KLMA_40426.
- prenyl diphosphate + tRNA → diphosphate + tRNA containing 6-isopentenyladenosine in the mitochondrion. delta2-isopentenyl-diphosphate:tRNA isopentenyltransferase, encoded by KLMA_40426.
- H2O + cis-2-methyl-5-isopropylhexa-2,5-dienoyl-CoA → 3-hydroxy-2,6-dimethyl-5-methylene-heptanoyl-CoA in the cytoplasm. cis-2-methyl-5-isopropylhexa-2,5-dienoyl-CoA[c]+H2O[c]<=>3-hydroxy-2,6-dimethyl-5-methylene-heptanoyl-CoA[c], encoded by KLMA_70426.
- 3-hydroxy-2,6-dimethyl-5-methylene-heptanoyl-CoA → H2O + cis-2-methyl-5-isopropylhexa-2,5-dienoyl-CoA in the cytoplasm. cis-2-methyl-5-isopropylhexa-2,5-dienoyl-CoA[c]+H2O[c]<=>3-hydroxy-2,6-dimethyl-5-methylene-heptanoyl-CoA[c], encoded by KLMA_70426.